One subsystem of Model Exported from COBRA Toolbox (emilpaulitz/PCM), a genome-scale metabolic model of an organism or community that the file does not name: 3 reactions and 4 genes.

reaction | equation | compartment | EC | gene rule | PMID
ATP:dAMP phosphotransferase | Adenosine 5-triphosphate + dAMP <-> Adenosine 5-diphosphate + dADP | chloroplast | 2.7.4.3 | LOC101248270 or LOC101261649 | -
ATP:dADP phosphotransferase | Adenosine 5-triphosphate + dADP -> Adenosine 5-diphosphate + dATP | chloroplast | 2.7.4.6 | LOC101244761 or LOC101262221 | -
ATP:dGDP phosphotransferase | Adenosine 5-triphosphate + H+, proton + dGDP -> Adenosine 5-diphosphate + dGTP | chloroplast | 2.7.4.6 | LOC101244761 or LOC101262221 | -

Subsystem: MetaCyc:purine deoxyribonucleosides salvage